1496.6002.PATRIC.KEGGprot.bhi (csbl/cdifficile_diet_interactions): Fructose and mannose metabolism
Organism: an organism or community that the file does not name
19 reactions and 73 genes.
The model file names no subsystems; reactions are grouped by the subsystem or pathway that their identifiers have in BiGG, VMH, KEGG or MetaCyc, so a group may be only a fragment of its pathway.
The model names genes by KEGG entries, such as cdf:CD630_04900. These are probably homologs, not this organism's own genes.

- NAD + Sorbitol <=> NADH + D-Fructose + H+ in the cytosol. D-Glucitol:NAD+ 2-oxidoreductase (EC 1.1.1.124, 1.1.1.138, 1.1.1.14), encoded by cdf:CD630_04900 or cdf:CD630_23230 or cdc:CD196_2134 or cdf:CD630_23240.
- D-Fructose + Protein N-pros-phosphohistidine <=> D-fructose-1-phosphate + Protein histidine in the cytosol. Protein-N(pai)-phosphohistidine:sugar N(pai)-phosphotransferase (EC 2.7.1.69), encoded by lae:LBAT_0788 or far:ABE41_017920 or cdc:CD196_2804 or cdc:CD196_2867 or cdf:CD630_25670 or cdf:CD630_22690 or cdf:CD630_31340 or pdc:CDIF630_03417 or hli:HLI_15845 or pdc:CDIF630_03298 or cdc:CD196_2334 or puf:UFO1_3332 or cdf:CD630_02060 or cdf:CD630_25660 or bpu:BPUM_0217 or tep:TepRe1_2251 or gwc:GWCH70_3394 or cdf:CD630_30140 or roc:HF520_02025.
- D-fructose-1-phosphate <=> D-Glyceraldehyde + Glycerone-phosphate in the cytosol. D-Fructose 1-phosphate D-glyceraldehyde-3-phosphate-lyase (EC 4.1.2.13), encoded by cdc:CD196_0388 or cdc:CD196_2932.
- L-Fuculose1-phosphate <=> L-Lactaldehyde + Glycerone-phosphate in the cytosol. L-Fuculose-1-Phosphate Lactaldehyde-Lyase (EC 4.1.2.17), encoded by cdf:CD630_00450 or cdf:CD630_22770.
- ATP + D-fructose-1-phosphate <=> ADP + H+ + D-fructose-1,6-bisphosphate in the cytosol. Fructose-1-Phosphate Kinase (EC 2.7.1.56), encoded by cdc:CD196_2125.
- Protein N-pros-phosphohistidine + Sorbitol <=> D-mannitol-1-phosphate + Protein histidine in the cytosol. Protein-N(pai)-phosphohistidine:sugar N(pai)-phosphotransferase (EC 2.7.1.69), encoded by cdf:CD630_24170 or pdc:CDIF630_00883 or cdf:CD630_24180 or cdf:CD630_07670 or cdf:CD630_07640 or pdc:CDIF630_00884 or cdf:CD630_24140.
- NAD + D-mannitol-1-phosphate <=> NADH + H+ + D-fructose-6-phosphate in the cytosol. D-sorbitol-6-phosphate:NAD 2-oxidoreductase (EC 1.1.1.140), encoded by cdf:CD630_07680.
- NAD + D-mannitol-1-phosphate <=> NADH + H+ + 6-O-phosphonato-beta-D-fructofuranose in the cytosol. D-Mannitol-1-Phosphate:Nad+ 5-Oxidoreductase (EC 1.1.1.140), encoded by cdf:CD630_23310.
- D-mannose-6-phosphate <=> 6-O-phosphonato-beta-D-fructofuranose in the cytosol. D-mannose-6-phosphate aldose-ketose-isomerase (EC 5.3.1.8), encoded by pyn:PNA2_1456 or cdf:CD630_24910.
- ATP + D-Fructose <=> ADP + H+ + 6-O-phosphonato-beta-D-fructofuranose in the cytosol. ATP:D-fructose 6-phosphotransferase (EC 2.7.1.1, 2.7.1.4), encoded by cdc:CD196_1726.
- PPi + 6-O-phosphonato-beta-D-fructofuranose <=> Phosphate + H+ + 1,6-di-O-phosphonato-beta-D-fructofuranose in the cytosol. Diphosphate:Beta-D-Fructose-6-Phosphate 1-Phosphotransferase (EC 2.7.1.90), encoded by cdf:CD630_31100.
- L-Sorbose + Protein N-pros-phosphohistidine <=> L-Sorbose 1P + Protein histidine in the cytosol. Protein-N(pai)-phosphohistidine:sugar N(pai)-phosphotransferase (EC 2.7.1.69), encoded by tto:Thethe_01741.
- beta-D-Mannose + Protein N-pros-phosphohistidine <=> D-mannose-6-phosphate + Protein histidine in the cytosol. Protein-N(pai)-phosphohistidine:sugar N(pai)-phosphotransferase (EC 2.7.1.69), encoded by cdf:CD630_32770 or abae:CL176_08740 or pdc:CDIF630_03351 or lcs:LCBD_0389 or cdf:CD630_04910 or bcl:ABC4073 or cdf:CD630_02840 or lzh:D1B17_12095 or tep:TepRe1_1697 or bcoa:BF29_3047 or tto:Thethe_01739 or cdf:CD630_32780 or cdc:CD196_0451 or pdc:CDIF630_03350 or cdf:CD630_30690 or cdf:CD630_30700 or lca:LSEI_2776 or cdf:CD630_04930 or cdf:CD630_10740.
- D-Mannose1-phosphate <=> D-mannose-6-phosphate in the cytosol. D-Mannose 6-phosphate 1,6-phosphomutase (EC 5.4.2.8), encoded by lmf:LMOf2365_1901.
- D-Mannitol + Protein N-pros-phosphohistidine <=> 1-O-phosphonato-D-mannitol + Protein histidine in the cytosol. Protein-N(pai)-phosphohistidine:sugar N(pai)-phosphotransferase (EC 2.7.1.69), encoded by dat:HRM2_08670 or esx:ESOMN_v1c03080 or cdf:CD630_23320 or cdf:CD630_23340.
- ALPHA-D-GLUCOSE <=> D-Fructose in the cytosol. alpha-D-Glucose aldose-ketose-isomerase (EC 5.3.1.5), encoded by cdf:CD630_30640.
- D-Mannose1-phosphate + GTP => GDP-mannose + PPi in the cytosol. Mannose-1-Phosphate Guanylyltransferase (EC 2.7.7.13), encoded by pyn:PNA2_1456 or ful:C4N20_04100 or cdf:CD630_27790.
- D-Allose 6-phosphate <=> Allulose 6-phosphate in the cytosol. D-Allose-6-Phosphate Aldose-Ketose-Isomerase (EC 5.3.1.-), encoded by cdf:CD630_34800 or cdf:CD630_23200 or hor:Hore_17930.
- L-Fucose + NAD <=> L-Fucono-1,5-lactone + NADH + H+ in the cytosol. L-fucose:NAD+ 1-oxidoreductase (EC 1.1.1.122), encoded by rxy:Rxyl_3006.

Genes: cdf:CD630_04900, cdf:CD630_23230, cdc:CD196_2134, cdf:CD630_23240, cdf:CD630_24170, pdc:CDIF630_00883, cdf:CD630_24180, cdf:CD630_07670, cdf:CD630_07640, pdc:CDIF630_00884, cdf:CD630_24140, pyn:PNA2_1456, ful:C4N20_04100, cdf:CD630_27790, cdf:CD630_24910, lae:LBAT_0788, far:ABE41_017920, cdc:CD196_2804, cdc:CD196_2867, cdf:CD630_25670, cdf:CD630_22690, cdf:CD630_31340, pdc:CDIF630_03417, hli:HLI_15845, pdc:CDIF630_03298, cdc:CD196_2334, puf:UFO1_3332, cdf:CD630_02060, cdf:CD630_25660, bpu:BPUM_0217, tep:TepRe1_2251, gwc:GWCH70_3394, cdf:CD630_30140, roc:HF520_02025, cdc:CD196_0388, cdc:CD196_2932, tto:Thethe_01741, cdf:CD630_34800, cdf:CD630_23200, hor:Hore_17930, cdf:CD630_32770, abae:CL176_08740, pdc:CDIF630_03351, lcs:LCBD_0389, cdf:CD630_04910, bcl:ABC4073, cdf:CD630_02840, lzh:D1B17_12095, tep:TepRe1_1697, bcoa:BF29_3047, tto:Thethe_01739, cdf:CD630_32780, cdc:CD196_0451, pdc:CDIF630_03350, cdf:CD630_30690, cdf:CD630_30700, lca:LSEI_2776, cdf:CD630_04930, cdf:CD630_10740, cdf:CD630_00450, cdf:CD630_22770, cdf:CD630_30640, dat:HRM2_08670, esx:ESOMN_v1c03080, cdf:CD630_23320, cdf:CD630_23340, cdc:CD196_1726, cdf:CD630_07680, cdc:CD196_2125, cdf:CD630_23310, lmf:LMOf2365_1901, rxy:Rxyl_3006, cdf:CD630_31100